Carbohydrates and related molecules in Corynebacterium glutamicum ATCC 13032
Subsystem of iCG875 (xueliang20/MPECMM), a genome-scale metabolic model of Corynebacterium glutamicum ATCC 13032. It holds 24 reactions and 1 gene.
The model file names no subsystems; reactions are grouped by the subsystem or pathway that their identifiers have in BiGG, VMH, KEGG or MetaCyc, so a group may be only a fragment of its pathway.

1. Aldehyde dehydrogenase  decanal  NAD (ALDD10)
   dcal + Nicotinamide adenine dinucleotide + H2O <-> Decanoate (n-C10:0) + Nicotinamide adenine dinucleotide - reduced + H+  (cytosol)

2. Aldehyde dehydrogenase  undecanal  NAD (ALDD11), EC 1.2.1.19
   Nicotinamide adenine dinucleotide + udcal + H2O <-> Nicotinamide adenine dinucleotide - reduced + udca + H+  (cytosol)

3. Aldehyde dehydrogenase  dodecanal  NAD (ALDD12)
   ddcal + Nicotinamide adenine dinucleotide + H2O <-> Dodecanoate (n-C12:0) + Nicotinamide adenine dinucleotide - reduced + H+  (cytosol)

4. Aldehyde dehydrogenase  tridecanal  NAD (ALDD13)
   Nicotinamide adenine dinucleotide + trdcal + H2O <-> Nicotinamide adenine dinucleotide - reduced + trdca + H+  (cytosol)

5. Aldehyde dehydrogenase  tetradecanal  NAD (ALDD14)
   Nicotinamide adenine dinucleotide + ttdcal + H2O <-> Nicotinamide adenine dinucleotide - reduced + tetradecanoate (n-C14:0) + H+  (cytosol)

6. Aldehyde dehydrogenase  pentadecanal  NAD (ALDD15)
   Nicotinamide adenine dinucleotide + ptdcal + H2O <-> Nicotinamide adenine dinucleotide - reduced + ptdca + H+  (cytosol)

7. Aldehyde dehydrogenase  hexadecanal  NAD (ALDD16), EC 1.2.1.3, 1.2.1.48, 1.2.1.5
   hxdcal + Nicotinamide adenine dinucleotide + H2O <-> Hexadecanoate (n-C16:0) + Nicotinamide adenine dinucleotide - reduced + H+  (cytosol)

8. Aldehyde dehydrogenase  heptadecanal  NAD (ALDD17)
   hpdcal + Nicotinamide adenine dinucleotide + H2O <-> hpdca + Nicotinamide adenine dinucleotide - reduced + H+  (cytosol)

9. Aldehyde dehydrogenase  octadecanal  NAD (ALDD18)
   Nicotinamide adenine dinucleotide + ocdcal + H2O <-> Nicotinamide adenine dinucleotide - reduced + octadecanoate (n-C18:0) + H+  (cytosol)

10. Aldehyde dehydrogenase  NAD (ALDD20x_1), EC 1.2.1.3
   imzacd + Nicotinamide adenine dinucleotide + H2O <-> imzac + Nicotinamide adenine dinucleotide - reduced + H+  (cytosol)

11. Aldehyde dehydrogenase  propanal  NAD (ALDD3)
   H2O + Nicotinamide adenine dinucleotide + ppal <-> 2 H+ + Nicotinamide adenine dinucleotide - reduced + Propionate (n-C3:0)  (cytosol)

12. Aldehyde dehydrogenase  aminoacetaldehyde  NAD (ALDD31_1)
   amacald + H2O + Nicotinamide adenine dinucleotide <-> Glycine + H+ + Nicotinamide adenine dinucleotide - reduced  (cytosol)

13. Aldehyde dehydrogenase  methylmalonate semialdehyde  NAD (ALDD4x)
   mmalsa_S + Nicotinamide adenine dinucleotide + H2O <-> mmal + Nicotinamide adenine dinucleotide - reduced + H+  (cytosol)

14. Aldehyde dehydrogenase  pentanal  NAD (ALDD5), EC 1.2.1.19, 1.2.1.24, 1.2.1.3
   Nicotinamide adenine dinucleotide + ptal + H2O <-> Nicotinamide adenine dinucleotide - reduced + pta + H+  (cytosol)

15. Aldehyde dehydrogenase  hexanal  NAD (ALDD6), EC 1.2.1.3, 1.2.1.36, 1.2.1.48
   hxal + Nicotinamide adenine dinucleotide + H2O <-> Hexanoate (n-C6:0) + Nicotinamide adenine dinucleotide - reduced + H+  (cytosol)

16. Aldehyde dehydrogenase  heptanal  NAD (ALDD7)
   hpal + Nicotinamide adenine dinucleotide + H2O <-> hpa + Nicotinamide adenine dinucleotide - reduced + H+  (cytosol)

17. Aldehyde dehydrogenase  octanal  NAD (ALDD8), EC 1.2.1.3
   Nicotinamide adenine dinucleotide + octal + H2O <-> Nicotinamide adenine dinucleotide - reduced + octanoate (n-C8:0) + H+  (cytosol)

18. Aldehyde dehydrogenase  nonanal  NAD (ALDD9)
   Nicotinamide adenine dinucleotide + nonal + H2O <-> Nicotinamide adenine dinucleotide - reduced + nona + H+  (cytosol)

19. Betaine-aldehyde dehydrogenase (BG_CELLB), EC 3.2.1.21, 3.2.1.74
   cellb + H2O -> 2 D-Glucose  (extracellular space)

20. Beta glucosidase methyl alpha D glucoside (BG_MADG), EC 3.2.1.21
   H2O + madg -> D-Glucose + meoh  (extracellular space)

21. Beta glucosidase (BG_MBDG), EC 3.2.1.21
   H2O + mbdg -> D-Glucose + meoh  (extracellular space)

22. 5 dehydro 4 deoxyglucarate dehydratase (D4DGCD)
   5d4dglcr + H+ <-> 25dop + CO2 + H2O  (cytosol)
   Genes: Cgl0453

23. Inositol catabolic reactions lumped (INSCR)
   2-Inosose + ATP -> ADP + Dihydroxyacetone phosphate + 2 H+ + Malonate semialdehyde  (cytosol)

24. Methyl cis aconitase (MCA)
   2-Methylcitrate <-> methylisocitrate  (cytosol)